One subsystem of AGORA 1.03 Fusobacterium gonidiaformans 3-1-5R, a genome-scale metabolic model of Fusobacterium gonidiaformans 3-1-5R: 102 reactions and 10 genes.

1. 3-oxoacyl-[acyl-carrier-protein] synthase (n-C10:0), EC 2.3.1.86
   H+ + Malonyl-[acyl-carrier protein] + Octanoyl-ACP (n-C8:0ACP) -> 3-Oxodecanoyl-[acyl-carrier protein] + acyl carrier protein + CO2  (cytosol)
   Genes: (469605.3.peg.652 and 469605.3.peg.980) or (469605.3.peg.980 and 469605.3.peg.983)

2. 3-oxoacyl-[acyl-carrier-protein] reductase (n-C10:0), EC 1.1.1.100, 2.3.1.-, 2.3.1.85
   3-Oxodecanoyl-[acyl-carrier protein] + H+ + NADPH <-> (R)-3-Hydroxydecanoyl-[acyl-carrier protein] + NADP+  (cytosol)
   Genes: 469605.3.peg.1499 or 469605.3.peg.777

3. 3-hydroxyacyl-[acyl-carrier-protein] dehydratase (n-C10:0), EC 2.3.1.-, 2.3.1.85, 2.3.1.86
   (R)-3-Hydroxydecanoyl-[acyl-carrier protein] -> H2O + trans-Dec-2-enoyl-[acyl-carrier protein]  (cytosol)
   Genes: 469605.3.peg.305

4. acyl-[acyl-carrier-protein] synthetase  (n-C12:0), EC 6.2.1.
   acyl carrier protein + ATP + laurate -> AMP + Dodecanoyl-ACP (n-C12:0ACP) + Diphosphate  (cytosol)

5. 3-oxoacyl-[acyl-carrier-protein] synthase (n-C14:0), EC 2.3.1.86
   Dodecanoyl-ACP (n-C12:0ACP) + H+ + Malonyl-[acyl-carrier protein] -> 3-Oxotetradecanoyl-[acyl-carrier protein] + acyl carrier protein + CO2  (cytosol)
   Genes: (469605.3.peg.652 and 469605.3.peg.980) or (469605.3.peg.980 and 469605.3.peg.983)

6. 3-oxoacyl-[acyl-carrier-protein] reductase (n-C14:0), EC 1.1.1.100, 2.3.1.-, 2.3.1.85
   3-Oxotetradecanoyl-[acyl-carrier protein] + H+ + NADPH <-> (R)-3-Hydroxytetradecanoyl-[acyl-carrier protein] + NADP+  (cytosol)
   Genes: 469605.3.peg.1499 or 469605.3.peg.777

7. 3-hydroxyacyl-[acyl-carrier-protein] dehydratase (n-C14:0), EC 2.3.1.-, 2.3.1.85, 2.3.1.86
   (R)-3-Hydroxytetradecanoyl-[acyl-carrier protein] -> H2O + trans-Tetradec-2-enoyl-[acyl-carrier protein]  (cytosol)
   Genes: 469605.3.peg.305

8. 10-methyl-undecanoyl-ACPmalonyl-[acyl-carrier-protein] C-acyltransferase (decarboxylating)
   10-methyl-undecanoyl-ACP + H+ + Malonyl-[acyl-carrier protein] -> 12-methyl-3-oxo-tridecanoyl-ACP + acyl carrier protein + CO2  (cytosol)
   Genes: (469605.3.peg.652 and 469605.3.peg.980) or (469605.3.peg.980 and 469605.3.peg.983)

9. 12-methyl-3-oxo-tridecanoyl-ACPNADP+ oxidoreductase
   12-methyl-3-oxo-tridecanoyl-ACP + H+ + NADPH <-> 12-methyl-3-hydroxy-tridecanoyl-ACP + NADP+  (cytosol)
   Genes: 469605.3.peg.1499 or 469605.3.peg.777

10. 12-methyl-3-hydroxy-tridecanoyl-ACP hydro-lyase
   12-methyl-3-hydroxy-tridecanoyl-ACP -> 12-methyl-trans-tridec-2-enoyl-ACP + H2O  (cytosol)
   Genes: 469605.3.peg.305

11. 10-methyl-dodecanoyl-ACPmalonyl-[acyl-carrier-protein] C-acyltransferase (decarboxylating)
   10-methyl-dodecanoyl-ACP + H+ + Malonyl-[acyl-carrier protein] -> 12-methyl-3-oxo-tetra-decanoyl-ACP + acyl carrier protein + CO2  (cytosol)
   Genes: (469605.3.peg.652 and 469605.3.peg.980) or (469605.3.peg.980 and 469605.3.peg.983)

12. 12-methyl-3-oxo-tetra-decanoyl-ACPNADP+ oxidoreductase
   12-methyl-3-oxo-tetra-decanoyl-ACP + H+ + NADPH <-> 12-methyl-3-hydroxy-tetra-decanoyl-ACP + NADP+  (cytosol)
   Genes: 469605.3.peg.1499 or 469605.3.peg.777

13. 12-methyl-3-hydroxy-tetra-decanoyl-ACP hydro-lyase
   12-methyl-3-hydroxy-tetra-decanoyl-ACP -> 12-methyl-trans-tetra-dec-2-enoyl-ACP + H2O  (cytosol)
   Genes: 469605.3.peg.305

14. 11-methyl-dodecanoyl-ACPmalonyl-[acyl-carrier-protein] C-acyltransferase (decarboxylating)
   11-methyl-dodecanoyl-ACP + H+ + Malonyl-[acyl-carrier protein] -> 13-methyl-3-oxo-tetra-decanoyl-ACP + acyl carrier protein + CO2  (cytosol)
   Genes: (469605.3.peg.652 and 469605.3.peg.980) or (469605.3.peg.980 and 469605.3.peg.983)

15. 13-methyl-3-oxo-tetra-decanoyl-ACPNADP+ oxidoreductase
   13-methyl-3-oxo-tetra-decanoyl-ACP + H+ + NADPH <-> 13-methyl-3-hydroxy-tetra-decanoyl-ACP + NADP+  (cytosol)
   Genes: 469605.3.peg.1499 or 469605.3.peg.777

16. 13-methyl-3-hydroxy-tetra-decanoyl-ACP hydro-lyase
   13-methyl-3-hydroxy-tetra-decanoyl-ACP -> 13-methyl-trans-tetra-dec-2-enoyl-ACP + H2O  (cytosol)
   Genes: 469605.3.peg.305

17. 3-oxoacyl-[acyl-carrier-protein] synthase (n-C12:0), EC 2.3.1.86
   Decanoyl-ACP (n-C10:0ACP) + H+ + Malonyl-[acyl-carrier protein] -> 3-Oxododecanoyl-[acyl-carrier protein] + acyl carrier protein + CO2  (cytosol)
   Genes: (469605.3.peg.652 and 469605.3.peg.980) or (469605.3.peg.980 and 469605.3.peg.983)

18. 3-oxoacyl-[acyl-carrier-protein] reductase (n-C12:0), EC 1.1.1.100, 2.3.1.-, 2.3.1.85
   3-Oxododecanoyl-[acyl-carrier protein] + H+ + NADPH <-> (R)-3-Hydroxydodecanoyl-[acyl-carrier protein] + NADP+  (cytosol)
   Genes: 469605.3.peg.1499 or 469605.3.peg.777

19. 3-hydroxyacyl-[acyl-carrier-protein] dehydratase (n-C12:0), EC 2.3.1.-, 2.3.1.85, 2.3.1.86
   (R)-3-Hydroxydodecanoyl-[acyl-carrier protein] -> H2O + trans-Dodec-2-enoyl-[acyl-carrier protein]  (cytosol)
   Genes: 469605.3.peg.305

20. 12-methyl-tridecanoyl-ACPmalonyl-[acyl-carrier-protein] C-acyltransferase (decarboxylating)
   12-methyl-tridecanoyl-ACP + H+ + Malonyl-[acyl-carrier protein] -> 14-methyl-3-oxo-pentadecanoyl-ACP + acyl carrier protein + CO2  (cytosol)
   Genes: (469605.3.peg.652 and 469605.3.peg.980) or (469605.3.peg.980 and 469605.3.peg.983)

21. 14-methyl-3-oxo-pentadecanoyl-ACPNADP+ oxidoreductase
   14-methyl-3-oxo-pentadecanoyl-ACP + H+ + NADPH <-> 14-methyl-3-hydroxy-pentadecanoyl-ACP + NADP+  (cytosol)
   Genes: 469605.3.peg.1499 or 469605.3.peg.777

22. 14-methyl-3-hydroxy-pentadecanoyl-ACP hydro-lyase
   14-methyl-3-hydroxy-pentadecanoyl-ACP -> 14-methyl-trans-pentadec-2-enoyl-ACP + H2O  (cytosol)
   Genes: 469605.3.peg.305

23. 12-methyl-tetra-decanoyl-ACPmalonyl-[acyl-carrier-protein] C-acyltransferase (decarboxylating)
   12-methyl-tetra-decanoyl-ACP + H+ + Malonyl-[acyl-carrier protein] -> 14-methyl-3-oxo-hexa-decanoyl-ACP + acyl carrier protein + CO2  (cytosol)
   Genes: (469605.3.peg.652 and 469605.3.peg.980) or (469605.3.peg.980 and 469605.3.peg.983)

24. 14-methyl-3-oxo-hexa-decanoyl-ACPNADP+ oxidoreductase
   14-methyl-3-oxo-hexa-decanoyl-ACP + H+ + NADPH <-> 14-methyl-3-hydroxy-hexa-decanoyl-ACP + NADP+  (cytosol)
   Genes: 469605.3.peg.1499 or 469605.3.peg.777

25. 14-methyl-3-hydroxy-hexa-decanoyl-ACP hydro-lyase
   14-methyl-3-hydroxy-hexa-decanoyl-ACP -> 14-methyl-trans-hexa-dec-2-enoyl-ACP + H2O  (cytosol)
   Genes: 469605.3.peg.305

26. 13-methyl-tetra-decanoyl-ACPmalonyl-[acyl-carrier-protein] C-acyltransferase (decarboxylating)
   13-methyl-tetra-decanoyl-ACP + H+ + Malonyl-[acyl-carrier protein] -> 15-methyl-3-oxo-hexa-decanoyl-ACP + acyl carrier protein + CO2  (cytosol)
   Genes: (469605.3.peg.652 and 469605.3.peg.980) or (469605.3.peg.980 and 469605.3.peg.983)

27. 15-methyl-3-oxo-hexa-decanoyl-ACPNADP+ oxidoreductase
   15-methyl-3-oxo-hexa-decanoyl-ACP + H+ + NADPH <-> 15-methyl-3-hydroxy-hexa-decanoyl-ACP + NADP+  (cytosol)
   Genes: 469605.3.peg.1499 or 469605.3.peg.777

28. 15-methyl-3-hydroxy-hexa-decanoyl-ACP hydro-lyase
   15-methyl-3-hydroxy-hexa-decanoyl-ACP -> 15-methyl-trans-hexa-dec-2-enoyl-ACP + H2O  (cytosol)
   Genes: 469605.3.peg.305

29. 3-oxoacyl-[acyl-carrier-protein] synthase (n-C16:0), EC 2.3.1.86
   H+ + Malonyl-[acyl-carrier protein] + Myristoyl-ACP (n-C14:0ACP) -> 3-Oxohexadecanoyl-[acyl-carrier protein] + acyl carrier protein + CO2  (cytosol)
   Genes: (469605.3.peg.652 and 469605.3.peg.980) or (469605.3.peg.980 and 469605.3.peg.983)

30. 3-oxoacyl-[acyl-carrier-protein] reductase (n-C16:0), EC 1.1.1.100, 2.3.1.-, 2.3.1.85
   3-Oxohexadecanoyl-[acyl-carrier protein] + H+ + NADPH <-> R-3-hydroxypalmitoyl-[acyl-carrier protein] + NADP+  (cytosol)
   Genes: 469605.3.peg.1499 or 469605.3.peg.777

31. 3-hydroxyacyl-[acyl-carrier-protein] dehydratase (n-C16:0), EC 2.3.1.-, 2.3.1.85, 2.3.1.86
   R-3-hydroxypalmitoyl-[acyl-carrier protein] -> H2O + trans-Hexadec-2-enoyl-[acyl-carrier protein]  (cytosol)
   Genes: 469605.3.peg.305

32. 3-oxoacyl-[acyl-carrier-protein] synthase (n-C18:0), EC 2.3.1.41
   H+ + Malonyl-[acyl-carrier protein] + Palmitoyl-ACP (n-C16:0ACP) -> 3-Oxooctadecanoyl-[acyl-carrier protein] + acyl carrier protein + CO2  (cytosol)
   Genes: (469605.3.peg.652 and 469605.3.peg.980) or (469605.3.peg.980 and 469605.3.peg.983)

33. 3-oxoacyl-[acyl-carrier-protein] reductase (n-C18:0), EC 1.1.1.100
   3-Oxooctadecanoyl-[acyl-carrier protein] + H+ + NADPH <-> (R)-3-Hydroxyoctadecanoyl-[acyl-carrier protein] + NADP+  (cytosol)
   Genes: 469605.3.peg.1499 or 469605.3.peg.777

34. 3-hydroxyacyl-[acyl-carrier-protein] dehydratase (n-C18:0), EC 2.3.1.-, 4.2.1.-, 4.2.1.61
   (R)-3-Hydroxyoctadecanoyl-[acyl-carrier protein] -> H2O + trans-octadec-2-enoyl-[acyl-carrier protein]  (cytosol)
   Genes: 469605.3.peg.305

35. 2-methylpropionyl-ACPmalonyl-[acyl-carrier-protein] C-acyltransferase (decarboxylating)
   2-methylpropionyl-ACP,isobutyryl-ACP + H+ + Malonyl-[acyl-carrier protein] -> 4-methyl-3-oxo-pentanoyl-ACP + acyl carrier protein + CO2  (cytosol)
   Genes: (469605.3.peg.652 and 469605.3.peg.980) or (469605.3.peg.980 and 469605.3.peg.983)

36. 4-methyl-3-oxo-pentanoyl-ACPNADP+ oxidoreductase
   4-methyl-3-oxo-pentanoyl-ACP + H+ + NADPH <-> 4-methyl-3-hydroxy-pentanoyl-ACP + NADP+  (cytosol)
   Genes: 469605.3.peg.1499 or 469605.3.peg.777

37. 4-methyl-3-hydroxy-pentanoyl-ACP hydro-lyase
   4-methyl-3-hydroxy-pentanoyl-ACP -> 4-methyl-trans-pent-2-enoyl-ACP + H2O  (cytosol)
   Genes: 469605.3.peg.305

38. 3-methylbutanoyl-ACPmalonyl-[acyl-carrier-protein] C-acyltransferase (decarboxylating)
   3-methylbutanoyl-ACP,isovaleryl-ACP + H+ + Malonyl-[acyl-carrier protein] -> 5-methyl-3-oxo-hexanoyl-ACP + acyl carrier protein + CO2  (cytosol)
   Genes: (469605.3.peg.652 and 469605.3.peg.980) or (469605.3.peg.980 and 469605.3.peg.983)

39. 5-methyl-3-oxo-hexanoyl-ACPNADP+ oxidoreductase
   5-methyl-3-oxo-hexanoyl-ACP + H+ + NADPH <-> 5-methyl-3-hydroxy-hexanoyl-ACP + NADP+  (cytosol)
   Genes: 469605.3.peg.1499 or 469605.3.peg.777

40. 5-methyl-3-hydroxy-hexanoyl-ACP hydro-lyase
   5-methyl-3-hydroxy-hexanoyl-ACP -> 5-methyl-trans-hex-2-enoyl-ACP + H2O  (cytosol)
   Genes: 469605.3.peg.305

41. 4-methyl-3-oxo-hexanoyl-ACPmalonyl-[acyl-carrier-protein] C-acyltransferase (decarboxylating)
   2-methylbutanoyl-ACP,2-methylbutyryl-ACP + H+ + Malonyl-[acyl-carrier protein] -> 4-methyl-3-oxo-hexanoyl-ACP + acyl carrier protein + CO2  (cytosol)
   Genes: (469605.3.peg.652 and 469605.3.peg.980) or (469605.3.peg.980 and 469605.3.peg.983)

42. 4-methyl-3-oxo-hexanoyl-ACPNADP+ oxidoreductase
   4-methyl-3-oxo-hexanoyl-ACP + H+ + NADPH <-> 4-methyl-3-hydroxy-hexanoyl-ACP + NADP+  (cytosol)
   Genes: 469605.3.peg.1499 or 469605.3.peg.777

43. 4-methyl-3-hydroxy-hexanoyl-ACP hydro-lyase
   4-methyl-3-hydroxy-hexanoyl-ACP -> 4-methyl-trans-hex-2-enoyl-ACP + H2O  (cytosol)
   Genes: 469605.3.peg.305

44. 4-methyl-pentanoyl-ACPmalonyl-[acyl-carrier-protein] C-acyltransferase (decarboxylating)
   4-methyl-pentanoyl-ACP + H+ + Malonyl-[acyl-carrier protein] -> 6-methyl-3-oxo-heptanoyl-ACP + acyl carrier protein + CO2  (cytosol)
   Genes: (469605.3.peg.652 and 469605.3.peg.980) or (469605.3.peg.980 and 469605.3.peg.983)

45. 6-methyl-3-oxo-heptanoyl-ACPNADP+ oxidoreductase
   6-methyl-3-oxo-heptanoyl-ACP + H+ + NADPH <-> 6-methyl-3-hydroxy-heptanoyl-ACP + NADP+  (cytosol)
   Genes: 469605.3.peg.1499 or 469605.3.peg.777

46. 6-methyl-3-hydroxy-heptanoyl-ACP hydro-lyase
   6-methyl-3-hydroxy-heptanoyl-ACP -> 6-methyl-trans-hept-2-enoyl-ACP + H2O  (cytosol)
   Genes: 469605.3.peg.305

47. 4-methyl-hexanoyl-ACPmalonyl-[acyl-carrier-protein] C-acyltransferase (decarboxylating)
   4-methyl-hexanoyl-ACP + H+ + Malonyl-[acyl-carrier protein] -> 6-methyl-3-oxo-octanoyl-ACP + acyl carrier protein + CO2  (cytosol)
   Genes: (469605.3.peg.652 and 469605.3.peg.980) or (469605.3.peg.980 and 469605.3.peg.983)

48. 6-methyl-3-oxo-octanoyl-ACPNADP+ oxidoreductase
   6-methyl-3-oxo-octanoyl-ACP + H+ + NADPH <-> 6-methyl-3-hydroxy-octanoyl-ACP + NADP+  (cytosol)
   Genes: 469605.3.peg.1499 or 469605.3.peg.777

49. 6-methyl-3-hydroxy-octanoyl-ACP hydro-lyase
   6-methyl-3-hydroxy-octanoyl-ACP -> 6-methyl-trans-oct-2-enoyl-ACP + H2O  (cytosol)
   Genes: 469605.3.peg.305

50. 5-methyl-hexanoyl-ACPmalonyl-[acyl-carrier-protein] C-acyltransferase (decarboxylating)
   5-methyl-hexanoyl-ACP + H+ + Malonyl-[acyl-carrier protein] -> 7-methyl-3-oxo-octanoyl-ACP + acyl carrier protein + CO2  (cytosol)
   Genes: (469605.3.peg.652 and 469605.3.peg.980) or (469605.3.peg.980 and 469605.3.peg.983)

51. 7-methyl-3-oxo-octanoyl-ACPNADP+ oxidoreductase
   7-methyl-3-oxo-octanoyl-ACP + H+ + NADPH <-> 7-methyl-3-hydroxy-octanoyl-ACP + NADP+  (cytosol)
   Genes: 469605.3.peg.1499 or 469605.3.peg.777

52. 7-methyl-3-hydroxy-octanoyl-ACP hydro-lyase
   7-methyl-3-hydroxy-octanoyl-ACP -> 7-methyl-trans-oct-2-enoyl-ACP + H2O  (cytosol)
   Genes: 469605.3.peg.305

53. 3-oxoacyl-[acyl-carrier-protein] synthase (n-C6:0), EC 2.3.1.86
   Butyryl-ACP (n-C4:0ACP) + H+ + Malonyl-[acyl-carrier protein] -> 3-Oxohexanoyl-[acyl-carrier protein] + acyl carrier protein + CO2  (cytosol)
   Genes: (469605.3.peg.652 and 469605.3.peg.980) or (469605.3.peg.980 and 469605.3.peg.983)

54. 3-oxoacyl-[acyl-carrier-protein] reductase (n-C6:0), EC 1.1.1.100, 2.3.1.-, 2.3.1.85
   3-Oxohexanoyl-[acyl-carrier protein] + H+ + NADPH <-> (R)-3-Hydroxyhexanoyl-[acyl-carrier protein] + NADP+  (cytosol)
   Genes: 469605.3.peg.1499 or 469605.3.peg.777

55. 3-hydroxyacyl-[acyl-carrier-protein] dehydratase (n-C6:0), EC 2.3.1.-, 2.3.1.85, 2.3.1.86
   (R)-3-Hydroxyhexanoyl-[acyl-carrier protein] -> H2O + trans-Hex-2-enoyl-[acyl-carrier protein]  (cytosol)
   Genes: 469605.3.peg.305

56. 6-methyl-heptanoyl-ACPmalonyl-[acyl-carrier-protein] C-acyltransferase (decarboxylating)
   6-methyl-heptanoyl-ACP + H+ + Malonyl-[acyl-carrier protein] -> 8-methyl-3-oxo-nonanoyl-ACP + acyl carrier protein + CO2  (cytosol)
   Genes: (469605.3.peg.652 and 469605.3.peg.980) or (469605.3.peg.980 and 469605.3.peg.983)

57. 8-methyl-3-oxo-nonanoyl-ACPNADP+ oxidoreductase
   8-methyl-3-oxo-nonanoyl-ACP + H+ + NADPH <-> 8-methyl-3-hydroxy-nonanoyl-ACP + NADP+  (cytosol)
   Genes: 469605.3.peg.1499 or 469605.3.peg.777

58. 8-methyl-3-hydroxy-nonanoyl-ACP hydro-lyase
   8-methyl-3-hydroxy-nonanoyl-ACP -> 8-methyl-trans-non-2-enoyl-ACP + H2O  (cytosol)
   Genes: 469605.3.peg.305

59. 6-methyl-octanoyl-ACPmalonyl-[acyl-carrier-protein] C-acyltransferase (decarboxylating)
   6-methyl-octanoyl-ACP + H+ + Malonyl-[acyl-carrier protein] -> 8-methyl-3-oxo-decanoyl-ACP + acyl carrier protein + CO2  (cytosol)
   Genes: (469605.3.peg.652 and 469605.3.peg.980) or (469605.3.peg.980 and 469605.3.peg.983)

60. 8-methyl-3-oxo-decanoyl-ACPNADP+ oxidoreductase
   8-methyl-3-oxo-decanoyl-ACP + H+ + NADPH <-> 8-methyl-3-hydroxy-decanoyl-ACP + NADP+  (cytosol)
   Genes: 469605.3.peg.1499 or 469605.3.peg.777

61. 8-methyl-3-hydroxy-decanoyl-ACP hydro-lyase
   8-methyl-3-hydroxy-decanoyl-ACP -> 8-methyl-trans-dec-2-enoyl-ACP + H2O  (cytosol)
   Genes: 469605.3.peg.305

62. 7-methyl-octanoyl-ACPmalonyl-[acyl-carrier-protein] C-acyltransferase (decarboxylating)
   7-methyl-octanoyl-ACP + H+ + Malonyl-[acyl-carrier protein] -> 9-methyl-3-oxo-decanoyl-ACP + acyl carrier protein + CO2  (cytosol)
   Genes: (469605.3.peg.652 and 469605.3.peg.980) or (469605.3.peg.980 and 469605.3.peg.983)

63. 9-methyl-3-oxo-decanoyl-ACPNADP+ oxidoreductase
   9-methyl-3-oxo-decanoyl-ACP + H+ + NADPH <-> 9-methyl-3-hydroxy-decanoyl-ACP + NADP+  (cytosol)
   Genes: 469605.3.peg.1499 or 469605.3.peg.777

64. 9-methyl-3-hydroxy-decanoyl-ACP hydro-lyase
   9-methyl-3-hydroxy-decanoyl-ACP -> 9-methyl-trans-dec-2-enoyl-ACP + H2O  (cytosol)
   Genes: 469605.3.peg.305

65. 3-oxoacyl-[acyl-carrier-protein] synthase (n-C8:0), EC 2.3.1.86
   H+ + Hexanoyl-ACP (n-C6:0ACP) + Malonyl-[acyl-carrier protein] -> 3-Oxooctanoyl-[acyl-carrier protein] + acyl carrier protein + CO2  (cytosol)
   Genes: (469605.3.peg.652 and 469605.3.peg.980) or (469605.3.peg.980 and 469605.3.peg.983)

66. 3-oxoacyl-[acyl-carrier-protein] reductase (n-C8:0), EC 1.1.1.100, 2.3.1.-, 2.3.1.85
   3-Oxooctanoyl-[acyl-carrier protein] + H+ + NADPH <-> (R)-3-Hydroxyoctanoyl-[acyl-carrier protein] + NADP+  (cytosol)
   Genes: 469605.3.peg.1499 or 469605.3.peg.777

67. 3-hydroxyacyl-[acyl-carrier-protein] dehydratase (n-C8:0), EC 2.3.1.-, 2.3.1.85, 2.3.1.86
   (R)-3-Hydroxyoctanoyl-[acyl-carrier protein] -> H2O + trans-Oct-2-enoyl-[acyl-carrier protein]  (cytosol)
   Genes: 469605.3.peg.305

68. 8-methyl-decanoyl-ACPmalonyl-[acyl-carrier-protein] C-acyltransferase (decarboxylating)
   8-methyl-decanoyl-ACP + H+ + Malonyl-[acyl-carrier protein] -> 10-methyl-3-oxo-dodecanoyl-ACP + acyl carrier protein + CO2  (cytosol)
   Genes: (469605.3.peg.652 and 469605.3.peg.980) or (469605.3.peg.980 and 469605.3.peg.983)

69. 10-methyl-3-oxo-dodecanoyl-ACPNADP+ oxidoreductase
   10-methyl-3-oxo-dodecanoyl-ACP + H+ + NADPH <-> 10-methyl-3-hydroxy-dodecanoyl-ACP + NADP+  (cytosol)
   Genes: 469605.3.peg.1499 or 469605.3.peg.777

70. 10-methyl-3-hydroxy-dodecanoyl-ACP hydro-lyase
   10-methyl-3-hydroxy-dodecanoyl-ACP -> 10-methyl-trans-dodec-2-enoyl-ACP + H2O  (cytosol)
   Genes: 469605.3.peg.305

71. 8-methyl-nonanoyl-ACPmalonyl-[acyl-carrier-protein] C-acyltransferase (decarboxylating)
   8-methyl-nonanoyl-ACP + H+ + Malonyl-[acyl-carrier protein] -> 10-methyl-3-oxo-undecanoyl-ACP + acyl carrier protein + CO2  (cytosol)
   Genes: (469605.3.peg.652 and 469605.3.peg.980) or (469605.3.peg.980 and 469605.3.peg.983)

72. 10-methyl-3-oxo-undecanoyl-ACPNADP+ oxidoreductase
   10-methyl-3-oxo-undecanoyl-ACP + H+ + NADPH <-> 10-methyl-3-hydroxy-undecanoyl-ACP + NADP+  (cytosol)
   Genes: 469605.3.peg.1499 or 469605.3.peg.777

73. 10-methyl-3-hydroxy-undecanoyl-ACP hydro-lyase
   10-methyl-3-hydroxy-undecanoyl-ACP -> 10-methyl-trans-undec-2-enoyl-ACP + H2O  (cytosol)
   Genes: 469605.3.peg.305

74. 9-methyl-decanoyl-ACPmalonyl-[acyl-carrier-protein] C-acyltransferase (decarboxylating)
   9-methyl-decanoyl-ACP + H+ + Malonyl-[acyl-carrier protein] -> 11-methyl-3-oxo-dodecanoyl-ACP + acyl carrier protein + CO2  (cytosol)
   Genes: (469605.3.peg.652 and 469605.3.peg.980) or (469605.3.peg.980 and 469605.3.peg.983)

75. 11-methyl-3-oxo-dodecanoyl-ACPNADP+ oxidoreductase
   11-methyl-3-oxo-dodecanoyl-ACP + H+ + NADPH <-> 11-methyl-3-hydroxy-dodecanoyl-ACP + NADP+  (cytosol)
   Genes: 469605.3.peg.1499 or 469605.3.peg.777

76. 11-methyl-3-hydroxy-dodecanoyl-ACP hydro-lyase
   11-methyl-3-hydroxy-dodecanoyl-ACP -> 11-methyl-trans-dodec-2-enoyl-ACP + H2O  (cytosol)
   Genes: 469605.3.peg.305

77. 3-hydroxyacyl-CoA ((R)-3-hydroxybutanoyl-CoA)
   (R)-3-hydroxybutanoyl-CoA(4-) <-> crotonoyl-CoA(4-) + H2O  (cytosol)
   Genes: 469605.3.peg.1415

78. 3-hydroxyacyl-CoA dehydratase (3-hydroxybutanoyl-CoA), EC 4.2.1.150, 4.2.1.17, 4.2.1.55
   (S)-3-hydroxybutanoyl-CoA(4-) <-> crotonoyl-CoA(4-) + H2O  (cytosol)

79. fatty-acid--CoA ligase (tetradecanoate)
   ATP + CoA + tetradecanoate (n-C14:0) <-> AMP + Diphosphate + Tetradecanoyl-CoA (n-C14:0CoA)  (cytosol)
   Genes: 469605.3.peg.152 or 469605.3.peg.1764

80. fatty-acid--CoA ligase (hexadecanoate), EC 6.2.1.3
   ATP + CoA + Hexadecanoate (n-C16:0) <-> AMP + Palmitoyl-CoA (n-C16:0CoA) + Diphosphate  (cytosol)
   Genes: 469605.3.peg.152 or 469605.3.peg.1764

81. Fatty-Acid- Coenzyme A Ligase (Hexadecenoate)
   ATP + CoA + Hexadecenoate (n-C16:1) <-> AMP + Hexadecenoyl-CoA (n-C16:1CoA) + Diphosphate  (cytosol)
   Genes: 469605.3.peg.152 or 469605.3.peg.1764

82. fatty-acid--CoA ligase (octadecanoate), EC 6.2.1.3
   ATP + CoA + octadecanoate (n-C18:0) <-> AMP + Diphosphate + Stearoyl-CoA (n-C18:0CoA)  (cytosol)
   Genes: 469605.3.peg.152 or 469605.3.peg.1764

83. fatty-acid--CoA ligase (octadecenoate)
   ATP + CoA + octadecenoate (n-C18:1) <-> AMP + Octadecenoyl-CoA (n-C18:1CoA) + Diphosphate  (cytosol)
   Genes: 469605.3.peg.152 or 469605.3.peg.1764

84. fatty-acid--CoA ligase (ANTEISO15)
   ATP + CoA + Fatty acid (Anteiso-C15:0) <-> fa4coa,Anteiso-C15:0 CoA Anteisopentadecanoyl-CoA + AMP + Diphosphate  (cytosol)
   Genes: 469605.3.peg.152 or 469605.3.peg.1764

85. fatty-acid--CoA ligase (ANTEISO17)
   ATP + CoA + Fatty acid (Anteiso-C17:0) <-> fa12coa,Anteiso-C17:0 CoA Anteisoheptadecanoyl-CoA + AMP + Diphosphate  (cytosol)
   Genes: 469605.3.peg.152 or 469605.3.peg.1764

86. fatty-acid--CoA ligase (ISO14)
   ATP + CoA + Fatty acid (Iso-C14:0) <-> AMP + fa1coa,Iso-C14:0 CoA Isotetradecanoyl-CoA + Diphosphate  (cytosol)
   Genes: 469605.3.peg.152 or 469605.3.peg.1764

87. fatty-acid--CoA ligase (ISO15)
   ATP + CoA + Fatty acid (Iso-C15:0) <-> AMP + fa3coa,Iso-C15:0 CoA Isopentadecanoyl-CoA + Diphosphate  (cytosol)
   Genes: 469605.3.peg.152 or 469605.3.peg.1764

88. fatty-acid--CoA ligase (ISO16)
   ATP + CoA + Fatty acid (iso-C16:0) <-> AMP + fa6coa,Iso-C16:0 CoA Isohexadecanoyl-CoA + Diphosphate  (cytosol)
   Genes: 469605.3.peg.152 or 469605.3.peg.1764

89. fatty-acid--CoA ligase (ISO17)
   ATP + CoA + Fatty acid (Iso-C17:0) <-> AMP + fa11coa, Iso-C17:0 CoA Isoheptadecanoyl-CoA + Diphosphate  (cytosol)
   Genes: 469605.3.peg.152 or 469605.3.peg.1764

90. 3-hydroxyacyl-CoA dehydrogenase (acetoacetyl-CoA), EC 1.1.1.35
   Acetoacetyl-CoA + H+ + NADH <-> (S)-3-hydroxybutanoyl-CoA(4-) + NAD+  (cytosol)
   Genes: 469605.3.peg.1414

91. 3-hydroxyacyl-CoA dehydrogenase (3-oxohexanoyl-CoA), EC 1.1.1.211, 1.1.1.35
   3-Oxohexanoyl-CoA + H+ + NADH <-> (S)-3-Hydroxyhexanoyl-CoA + NAD+  (cytosol)
   Genes: 469605.3.peg.1414

92. 3-hydroxyacyl-CoA dehydrogenase (3-oxooctanoyl-CoA), EC 1.1.1.211, 1.1.1.35
   3-Oxooctanoyl-CoA + H+ + NADH <-> (S)-3-Hydroxyoctanoyl-CoA + NAD+  (cytosol)
   Genes: 469605.3.peg.1414

93. 3-hydroxyacyl-CoA dehydrogenase (3-oxodecanoyl-CoA), EC 1.1.1.211, 1.1.1.35
   3-Oxodecanoyl-CoA + H+ + NADH <-> (S)-3-Hydroxydecanoyl-CoA + NAD+  (cytosol)
   Genes: 469605.3.peg.1414

94. 3-hydroxyacyl-CoA dehydrogenase (3-oxododecanoyl-CoA), EC 1.1.1.211, 1.1.1.35
   3-Oxododecanoyl-CoA + H+ + NADH <-> (S)-3-Hydroxydodecanoyl-CoA + NAD+  (cytosol)
   Genes: 469605.3.peg.1414

95. 3-hydroxyacyl-CoA dehydrogenase (3-oxotetradecanoyl-CoA), EC 1.1.1.211, 1.1.1.35
   3-Oxotetradecanoyl-CoA + H+ + NADH <-> (S)-3-Hydroxytetradecanoyl-CoA + NAD+  (cytosol)
   Genes: 469605.3.peg.1414

96. 3-hydroxyacyl-CoA dehydrogenase (3-oxohexadecanoyl-CoA), EC 1.1.1.211, 1.1.1.35
   3-oxopalmitoyl-CoA(4-) + H+ + NADH <-> (S)-3-Hydroxyhexadecanoyl-CoA + NAD+  (cytosol)
   Genes: 469605.3.peg.1414

97. 3-hydroxyacyl-CoA dehydrogenase (2-Methylacetoacetyl-CoA), EC 1.1.1.178, 1.1.1.35
   (2S,3S)-3-hydroxy-2-methylbutanoyl-CoA(4-) + NAD+ <-> 2-methylacetoacetyl-CoA(4-) + H+ + NADH  (cytosol)
   Genes: 469605.3.peg.1414

98. 3-hydroxyadipyl-CoA dehydrogenase (NADH), EC 1.1.1.157, 1.1.1.35
   (3S)-3-Hydroxyadipyl-CoA + NAD+ -> H+ + NADH + 3-Oxoadipyl-CoA  (cytosol)
   Genes: 469605.3.peg.1414

99. beta-ketoacyl-ACP synthase, EC 2.3.1.-, 2.3.1.179, 2.3.1.180
   Acetyl-ACP + H+ + Malonyl-[acyl-carrier protein] -> acyl carrier protein + Acetoacetyl-ACP + CO2  (cytosol)
   Genes: (469605.3.peg.652 and 469605.3.peg.980) or (469605.3.peg.980 and 469605.3.peg.983)

100. 3-oxoacyl-[acyl-carrier-protein] reductase (n-C4:0), EC 1.1.1.100
   Acetoacetyl-ACP + H+ + NADPH <-> (3R)-3-Hydroxyacyl-[acyl-carrier protein] + NADP+  (cytosol)
   Genes: 469605.3.peg.1499 or 469605.3.peg.777

101. 3-hydroxyacyl-[acyl-carrier-protein] dehydratase (n-C4:0), EC 4.2.1.58
   (3R)-3-Hydroxyacyl-[acyl-carrier protein] -> But-2-enoyl-[acyl-carrier protein] + H2O  (cytosol)
   Genes: 469605.3.peg.305

102. 3-hydroxy-palmetoyl-ACP synthesis
   2 H+ + Malonyl-[acyl-carrier protein] + Myristoyl-ACP (n-C14:0ACP) + NADPH -> R-3-hydroxypalmitoyl-[acyl-carrier protein] + acyl carrier protein + CO2 + NADP+  (cytosol)

Subsystem: Fatty acid synthesis